Zea_mays_SEED_model (dengxiao01/model_contorl): Glycolysis / Gluconeogenesis
Organism: Zea mays
45 reactions and 19 genes.
The model file names no subsystems; reactions are grouped by the subsystem or pathway that their identifiers have in BiGG, VMH, KEGG or MetaCyc, so a group may be only a fragment of its pathway.

reaction | equation | compartment | EC | gene rule | PMID
pyruvate thiamin diphosphate acetaldehydetransferase decarboxylating d0 | Pyruvate + TPP + H+ → CO2 + 2-Hydroxyethyl-ThPP | stroma_0 | 1.2.4.1, 2.2.1.6, 4.1.1.1 | unknown gene | -
pyruvate thiamin diphosphate acetaldehydetransferase decarboxylating m0 | Pyruvate + TPP + H+ → CO2 + 2-Hydroxyethyl-ThPP | mitochondria_0 | 1.2.4.1, 2.2.1.6, 4.1.1.1 | unknown gene | -
ATP pyruvate 2 O phosphotransferase d0 | ATP + Pyruvate ⇌ ADP + Phosphoenolpyruvate + H+ | stroma_0 | 2.7.1.40 | unknown gene | -
2 phospho D glycerate hydro lyase phosphoenolpyruvate forming d0 | 2-Phospho-D-glycerate ⇌ H2O + Phosphoenolpyruvate | stroma_0 | 4.2.1.11 | unknown gene | -
ATP oxaloacetate carboxy lyase transphosphorylatingphosphoenolpyruvate forming | ATP + Oxaloacetate → ADP + CO2 + Phosphoenolpyruvate | cytosol_0 | 4.1.1.49 | unknown gene | -
ATP pyruvate 2 O phosphotransferase | ATP + Pyruvate ⇌ ADP + Phosphoenolpyruvate + H+ | cytosol_0 | 2.7.1.40 | unknown gene | -
2 phospho D glycerate hydro lyase phosphoenolpyruvate forming | 2-Phospho-D-glycerate ⇌ H2O + Phosphoenolpyruvate | cytosol_0 | 4.2.1.11 | unknown gene | -
ATP oxaloacetate carboxy lyase transphosphorylatingphosphoenolpyruvate forming n0 | ATP + Oxaloacetate → ADP + CO2 + Phosphoenolpyruvate | nucleus_0 | 4.1.1.49 | unknown gene | -
2 phospho D glycerate hydro lyase phosphoenolpyruvate forming n0 | 2-Phospho-D-glycerate ⇌ H2O + Phosphoenolpyruvate | nucleus_0 | 4.2.1.11 | unknown gene | -
(S)-Lactate:NAD+ oxidoreductase | NAD + L-Lactate ⇌ NADH + Pyruvate + H+ | cytosol_0 | 1.1.1.27 | unknown gene | -
Acetaldehyde:NAD+ oxidoreductase | H2O + NAD + Acetaldehyde → NADH + Acetate + 2 H+ | stroma_0 | 1.2.1.3, 1.2.1.5 | unknown gene | -
Acetate:CoA ligase (AMP-forming) | ATP + CoA + Acetate → PPi + AMP + Acetyl-CoA + H+ | stroma_0 | 6.2.1.1 | unknown gene | -
Acetaldehyde:NAD+ oxidoreductase | H2O + NAD + Acetaldehyde → NADH + Acetate + 2 H+ | mitochondria_0 | 1.2.1.3, 1.2.1.5 | unknown gene | -
Ethanol:NAD+ oxidoreductase | NAD + Ethanol ⇌ NADH + H+ + Acetaldehyde | cytosol_0 | 1.1.1.1, 1.1.1.71 | unknown gene | -
Acetaldehyde:NAD+ oxidoreductase | H2O + NAD + Acetaldehyde → NADH + Acetate + 2 H+ | cytosol_0 | 1.2.1.3, 1.2.1.5 | unknown gene | -
D glyceraldehyde 3 phosphate aldose ketose isomerase m0 | Glyceraldehyde3-phosphate ⇌ Glycerone-phosphate | mitochondria_0 | 5.3.1.1 | unknown gene | -
D-Glyceraldehyde-3-phosphate:NAD+ oxidoreductase(phosphorylating) | NAD + Phosphate + Glyceraldehyde3-phosphate ⇌ NADH + H+ + 1,3-Bisphospho-D-glycerate | mitochondria_0 | 1.2.1.12, 1.2.1.59 | LOC103642790 [GRMZM5G821433_T01] or LOC103641723 [GRMZM2G039723_T01] or LOC542290 [GRMZM5G845611_T01] or LOC109943118 [GRMZM2G162845_T01] | -
D-Glyceraldehyde-3-phosphate:NAD+ oxidoreductase(phosphorylating) | NAD + Phosphate + Glyceraldehyde3-phosphate ⇌ NADH + H+ + 1,3-Bisphospho-D-glycerate | nucleus_0 | 1.2.1.12, 1.2.1.59 | LOC103642790 [GRMZM5G821433_T01] or LOC103641723 [GRMZM2G039723_T01] or LOC542290 [GRMZM5G845611_T01] or LOC109943118 [GRMZM2G162845_T01] | -
2-Phospho-D-glycerate 2,3-phosphomutase | 2-Phospho-D-glycerate ⇌ 3-Phosphoglycerate | cytosol_0 | 5.4.2.1, 5.4.2.11, 5.4.2.12 | unknown gene | -
ATP:3-phospho-D-glycerate 1-phosphotransferase | ATP + 3-Phosphoglycerate ⇌ ADP + 1,3-Bisphospho-D-glycerate | cytosol_0 | 2.7.2.3 | LOC100281237 [GRMZM2G089136_T02] or LOC100381624 [GRMZM2G047028_T01] or LOC100274579 [GRMZM2G382914_T04] or GRMZM2G083016_T01 | -
D-Glyceraldehyde-3-phosphate:NAD+ oxidoreductase(phosphorylating) | NAD + Phosphate + Glyceraldehyde3-phosphate ⇌ NADH + H+ + 1,3-Bisphospho-D-glycerate | cytosol_0 | 1.2.1.12, 1.2.1.59 | LOC103642790 [GRMZM5G821433_T01] or LOC103641723 [GRMZM2G039723_T01] or LOC542290 [GRMZM5G845611_T01] or LOC109943118 [GRMZM2G162845_T01] | -
2-Phospho-D-glycerate 2,3-phosphomutase | 2-Phospho-D-glycerate ⇌ 3-Phosphoglycerate | stroma_0 | 5.4.2.1, 5.4.2.11, 5.4.2.12 | unknown gene | -
ATP:3-phospho-D-glycerate 1-phosphotransferase | ATP + 3-Phosphoglycerate ⇌ ADP + 1,3-Bisphospho-D-glycerate | stroma_0 | 2.7.2.3 | LOC100281237 [GRMZM2G089136_T02] or LOC100381624 [GRMZM2G047028_T01] or LOC100274579 [GRMZM2G382914_T04] or GRMZM2G083016_T01 | -
D-Glyceraldehyde-3-phosphate:NAD+ oxidoreductase(phosphorylating) | NAD + Phosphate + Glyceraldehyde3-phosphate ⇌ NADH + H+ + 1,3-Bisphospho-D-glycerate | stroma_0 | 1.2.1.12, 1.2.1.59 | LOC103642790 [GRMZM5G821433_T01] or LOC103641723 [GRMZM2G039723_T01] or LOC542290 [GRMZM5G845611_T01] or LOC109943118 [GRMZM2G162845_T01] | -
D-Glyceraldehyde-3-phosphate:NADP+ oxidoreductase(phosphorylating) | NADP + Phosphate + Glyceraldehyde3-phosphate ⇌ NADPH + H+ + 1,3-Bisphospho-D-glycerate | stroma_0 | 1.2.1.13, 1.2.1.59 | LOC103642790 [GRMZM5G821433_T01] or LOC103641723 [GRMZM2G039723_T01] or LOC542290 [GRMZM5G845611_T01] or LOC109943118 [GRMZM2G162845_T01] | -
ATP beta D glucose 6 phosphotransferase m0 | ATP + beta-D-Glucose → ADP + H+ + beta-D-Glucose 6-phosphate | mitochondria_0 | 2.7.1.1, 2.7.1.2 | unknown gene | -
beta-D-Glucose 6-phosphate ketol-isomerase | beta-D-Glucose 6-phosphate ⇌ D-fructose-6-phosphate | stroma_0 | 5.3.1.9 | unknown gene | -
ATP:alpha-D-glucose 6-phosphotransferase | ATP + ALPHA-D-GLUCOSE → ADP + H+ + 6-O-phosphonato-alpha-D-glucopyranose | mitochondria_0 | 2.7.1.1, 2.7.1.2 | unknown gene | -
phosphoglucose mutase | Glucose-1-phosphate ⇌ 6-O-phosphonato-alpha-D-glucopyranose | cytosol_0 | 5.4.2.2 | unknown gene | -
alpha-D-Glucose 6-phosphate phosphohydrolase | H2O + 6-O-phosphonato-alpha-D-glucopyranose ⇌ Phosphate + ALPHA-D-GLUCOSE | cytosol_0 | 3.1.3.9 | unknown gene | -
alpha D Glucose 6 phosphate ketol isomerase | 6-O-phosphonato-alpha-D-glucopyranose ⇌ 6-O-phosphonato-beta-D-fructofuranose | cytosol_0 | 5.3.1.9 | unknown gene | -
ATP D fructose 6 phosphate 1 phosphotransferase | ATP + 6-O-phosphonato-beta-D-fructofuranose → ADP + H+ + 1,6-di-O-phosphonato-beta-D-fructofuranose | cytosol_0 | 2.7.1.11 | unknown gene | -
beta D fructose 1 6 bisphosphate D glyceraldehyde 3 phosphate lyase glycerone phosphate forming | 1,6-di-O-phosphonato-beta-D-fructofuranose ⇌ Glycerone-phosphate + Glyceraldehyde3-phosphate | cytosol_0 | 4.1.2.13 | LOC100272845 [GRMZM2G155253_T02] or LOC542261 [GRMZM2G057823_T01] or GRMZM2G345493_T01 or LOC100286050 [GRMZM2G089365_T01] or LOC100272913 [GRMZM2G066024_T01] or LOC100502020 [GRMZM2G069195_T01] or LOC100273196 [GRMZM2G046284_T01] | -
D glyceraldehyde 3 phosphate aldose ketose isomerase | Glyceraldehyde3-phosphate ⇌ Glycerone-phosphate | cytosol_0 | 5.3.1.1 | unknown gene | -
D-glyceraldehyde 3-phosphate:NADP+ oxidoreductase | H2O + NADP + Glyceraldehyde3-phosphate → NADPH + 2 H+ + 3-Phosphoglycerate | cytosol_0 | 1.2.1.9 | unknown gene | -
beta D Fructose 1 6 bisphosphate 1 phosphohydrolase | H2O + 1,6-di-O-phosphonato-beta-D-fructofuranose ⇌ Phosphate + 6-O-phosphonato-beta-D-fructofuranose | cytosol_0 | 3.1.3.11 | LOC100281068 [GRMZM2G095287_T01] or LOC100273700 [GRMZM5G836250_T03] or LOC100284739 [GRMZM2G322953_T05] or LOC100216767 [GRMZM2G306732_T01] | -
glucose-6-phosphate isomerase, putative | 6-O-phosphonato-alpha-D-glucopyranose ⇌ beta-D-Glucose 6-phosphate | cytosol_0 | 5.1.3.15 | unknown gene | -
beta-D-Glucose 6-phosphate ketol-isomerase | beta-D-Glucose 6-phosphate ⇌ D-fructose-6-phosphate | cytosol_0 | 5.3.1.9 | unknown gene | -
phosphoglucose mutase d0 | Glucose-1-phosphate ⇌ 6-O-phosphonato-alpha-D-glucopyranose | stroma_0 | 5.4.2.2 | unknown gene | -
alpha-D-Glucose 6-phosphate phosphohydrolase | H2O + 6-O-phosphonato-alpha-D-glucopyranose ⇌ Phosphate + ALPHA-D-GLUCOSE | stroma_0 | 3.1.3.9 | unknown gene | -
alpha D Glucose 6 phosphate ketol isomerase d0 | 6-O-phosphonato-alpha-D-glucopyranose ⇌ 6-O-phosphonato-beta-D-fructofuranose | stroma_0 | 5.3.1.9 | unknown gene | -
ATP D fructose 6 phosphate 1 phosphotransferase d0 | ATP + 6-O-phosphonato-beta-D-fructofuranose → ADP + H+ + 1,6-di-O-phosphonato-beta-D-fructofuranose | stroma_0 | 2.7.1.11 | unknown gene | -
beta D fructose 1 6 bisphosphate D glyceraldehyde 3 phosphate lyase glycerone phosphate forming d0 | 1,6-di-O-phosphonato-beta-D-fructofuranose ⇌ Glycerone-phosphate + Glyceraldehyde3-phosphate | stroma_0 | 4.1.2.13 | LOC100272845 [GRMZM2G155253_T02] or LOC542261 [GRMZM2G057823_T01] or GRMZM2G345493_T01 or LOC100286050 [GRMZM2G089365_T01] or LOC100272913 [GRMZM2G066024_T01] or LOC100502020 [GRMZM2G069195_T01] or LOC100273196 [GRMZM2G046284_T01] | -
D glyceraldehyde 3 phosphate aldose ketose isomerase d0 | Glyceraldehyde3-phosphate ⇌ Glycerone-phosphate | stroma_0 | 5.3.1.1 | unknown gene | -
beta D Fructose 1 6 bisphosphate 1 phosphohydrolase d0 | H2O + 1,6-di-O-phosphonato-beta-D-fructofuranose ⇌ Phosphate + 6-O-phosphonato-beta-D-fructofuranose | stroma_0 | 3.1.3.11 | LOC100281068 [GRMZM2G095287_T01] or LOC100273700 [GRMZM5G836250_T03] or LOC100284739 [GRMZM2G322953_T05] or LOC100216767 [GRMZM2G306732_T01] | -